# Degradation of aromatic compounds - Pseudomonas sp. Os17
KEGG pathway psos01220
Organism: Pseudomonas sp. Os17 (Prokaryotes > Bacteria > other Gammaproteobacteria > Pseudomonas)
Derived from the reference map by orthology, which does not show that the pathway is active here.
Class: Pathway map

Microorganisms are known to be capable of degrading diverse chemical substances including man-made chemicals in the environment that are mostly aromatic compounds. This diagram illustrates combination patterns of reaction modules for biodegradation of aromatic compounds, consisting of three main types of ring dihydroxylation modules, followed by meta- or ortho-cleavage modules, together with an optional preprocessing module for converting methyl group to carboxyl group on the aromatic ring.

Benzoate degradation, benzoate => catechol / methylbenzoate => methylcatechol (module M00551, complete in this genome):
(1) Benzoate => (1R,6S)-1,6-Dihydroxycyclohexa-2,4-diene-1-carboxylate. Benzoate + NADH + H+ + Oxygen <=> (1R,6S)-1,6-Dihydroxycyclohexa-2,4-diene-1-carboxylate + NAD+ (R05621, EC 1.14.12.10). Catalysed by benzoate/toluate 1,2-dioxygenase subunit alpha: POS17_3979; benzoate/toluate 1,2-dioxygenase subunit beta: xylYI (POS17_3978); benzoate/toluate 1,2-dioxygenase reductase component: POS17_3977.
(2) (1R,6S)-1,6-Dihydroxycyclohexa-2,4-diene-1-carboxylate => Catechol. (1R,6S)-1,6-Dihydroxycyclohexa-2,4-diene-1-carboxylate + NAD+ <=> Catechol + NADH + CO2 + H+ (R00813, EC 1.3.1.25). Catalysed by dihydroxycyclohexadiene carboxylate dehydrogenase: benD (POS17_3976).
(3) New starting compound: Toluate => cis-1,2-Dihydroxy-4-methylcyclohexa-3,5-diene-1-carboxylate. Toluate + Oxygen + NADH + H+ <=> cis-1,2-Dihydroxy-4-methylcyclohexa-3,5-diene-1-carboxylate + NAD+ (R05290, EC 1.14.12.-). Catalysed by benzoate/toluate 1,2-dioxygenase subunit alpha: POS17_3979; benzoate/toluate 1,2-dioxygenase subunit beta: xylYI; benzoate/toluate 1,2-dioxygenase reductase component: POS17_3977.
(4) cis-1,2-Dihydroxy-4-methylcyclohexa-3,5-diene-1-carboxylate => 4-Methylcatechol. cis-1,2-Dihydroxy-4-methylcyclohexa-3,5-diene-1-carboxylate + NAD+ <=> 4-Methylcatechol + CO2 + NADH + H+ (R05292, EC 1.3.1.67). Catalysed by dihydroxycyclohexadiene carboxylate dehydrogenase: benD.
(5) New starting compound: o-Toluate => 1,2-Dihydroxy-6-methylcyclohexa-3,5-dienecarboxylate. o-Toluate + Oxygen + NADH + H+ <=> 1,2-Dihydroxy-6-methylcyclohexa-3,5-dienecarboxylate + NAD+ (R05428, EC 1.14.12.-). Catalysed by benzoate/toluate 1,2-dioxygenase subunit alpha: POS17_3979; benzoate/toluate 1,2-dioxygenase subunit beta: xylYI; benzoate/toluate 1,2-dioxygenase reductase component: POS17_3977.
(6) 1,2-Dihydroxy-6-methylcyclohexa-3,5-dienecarboxylate => 2,3-Dihydroxytoluene. 1,2-Dihydroxy-6-methylcyclohexa-3,5-dienecarboxylate + NAD+ <=> 2,3-Dihydroxytoluene + NADH + CO2 + H+ (R05314, EC 1.3.1.68). Catalysed by dihydroxycyclohexadiene carboxylate dehydrogenase: benD.
(7) New starting compound: m-Methylbenzoate => 1,6-Dihydroxy-5-methylcyclohexa-2,4-dienecarboxylate. m-Methylbenzoate + NADH + Oxygen + H+ <=> 1,6-Dihydroxy-5-methylcyclohexa-2,4-dienecarboxylate + NAD+ (R05665, EC 1.14.12.-). Catalysed by benzoate/toluate 1,2-dioxygenase subunit alpha: POS17_3979; benzoate/toluate 1,2-dioxygenase subunit beta: xylYI; benzoate/toluate 1,2-dioxygenase reductase component: POS17_3977.
(8) 1,6-Dihydroxy-5-methylcyclohexa-2,4-dienecarboxylate => 2,3-Dihydroxytoluene. 1,6-Dihydroxy-5-methylcyclohexa-2,4-dienecarboxylate + NAD+ <=> 2,3-Dihydroxytoluene + CO2 + NADH + H+ (R05309, EC 1.3.1.-). Catalysed by dihydroxycyclohexadiene carboxylate dehydrogenase: benD.

Homoprotocatechuate degradation, homoprotocatechuate => 2-oxohept-3-enedioate (module M00533, complete in this genome):
(1) 3,4-Dihydroxyphenylacetate => 2-Hydroxy-5-carboxymethylmuconate semialdehyde. 3,4-Dihydroxyphenylacetate + Oxygen <=> 2-Hydroxy-5-carboxymethylmuconate semialdehyde (R03303, EC 1.13.11.15). Catalysed by 3,4-dihydroxyphenylacetate 2,3-dioxygenase: hpaD (POS17_3354).
(2) 2-Hydroxy-5-carboxymethylmuconate semialdehyde => 5-Carboxymethyl-2-hydroxymuconate. 2-Hydroxy-5-carboxymethylmuconate semialdehyde + NAD+ + H2O <=> 5-Carboxymethyl-2-hydroxymuconate + NADH + H+ (R04418, EC 1.2.1.60). Catalysed by 5-carboxymethyl-2-hydroxymuconic-semialdehyde dehydrogenase: POS17_3353.
(3) 5-Carboxymethyl-2-hydroxymuconate <=> 5-Carboxy-2-oxohept-3-enedioate (R04379, EC 5.3.3.10). Catalysed by 5-carboxymethyl-2-hydroxymuconate isomerase: hpcD_1 (POS17_1497), hpcD_2 (POS17_3355).
(4) 5-Carboxy-2-oxohept-3-enedioate => 2-Hydroxyhepta-2,4-dienedioate. 5-Carboxy-2-oxohept-3-enedioate <=> 2-Hydroxyhepta-2,4-dienedioate + CO2 (R04380, EC 4.1.1.68). Catalysed by 5-oxopent-3-ene-1,2,5-tricarboxylate decarboxylase / 2-hydroxyhepta-2,4-diene-1,7-dioate isomerase: hpaG_1 (POS17_3351), POS17_3352.
(5) 2-Hydroxyhepta-2,4-dienedioate => 2-Oxohept-3-enedioate. 2-Oxohept-3-enedioate <=> 2-Hydroxyhepta-2,4-dienedioate (R04134, EC 5.3.3.-). Catalysed by 5-oxopent-3-ene-1,2,5-tricarboxylate decarboxylase / 2-hydroxyhepta-2,4-diene-1,7-dioate isomerase: hpaG_1, POS17_3352.

Catechol ortho-cleavage, catechol => 3-oxoadipate (module M00568, complete in this genome):
(1) Catechol => cis,cis-Muconate. Catechol + Oxygen <=> cis,cis-Muconate (R00817, EC 1.13.11.1). Catalysed by catechol 1,2-dioxygenase: POS17_3981.
(2) cis,cis-Muconate <=> (S)-5-Oxo-2,5-dihydrofuran-2-acetate (R06989, EC 5.5.1.1). Catalysed by muconate cycloisomerase: catB (POS17_3983).
(3) (S)-5-Oxo-2,5-dihydrofuran-2-acetate <=> 2-Oxo-2,3-dihydrofuran-5-acetate (R06990, EC 5.3.3.4). Catalysed by muconolactone D-isomerase: catC (POS17_3982).
(4) 2-Oxo-2,3-dihydrofuran-5-acetate => 3-Oxoadipate. 2-Oxo-2,3-dihydrofuran-5-acetate + H2O <=> 3-Oxoadipate (R02991, EC 3.1.1.24). Catalysed by 3-oxoadipate enol-lactonase: POS17_1345, POS17_1549.

Further reactions:
2-Hydroxymuconate semialdehyde => 2-Hydroxymuconate. 2-Hydroxymuconate semialdehyde + NAD+ + H2O <=> 2-Hydroxymuconate + NADH + H+ (R02762, EC 1.2.1.85). Catalysed by aminomuconate-semialdehyde/2-hydroxymuconate-6-semialdehyde dehydrogenase: POS17_2264.
gamma-Oxalocrotonate => 2-Hydroxy-2,4-pentadienoate. gamma-Oxalocrotonate <=> 2-Hydroxy-2,4-pentadienoate + CO2 (R02602, EC 4.1.1.77). Catalysed by 2-oxo-3-hexenedioate decarboxylase: POS17_2260.
2-Hydroxy-2,4-pentadienoate => 4-Hydroxy-2-oxopentanoate. 2-Hydroxy-2,4-pentadienoate + H2O <=> 4-Hydroxy-2-oxopentanoate (R02601, EC 4.2.1.80). Catalysed by 2-keto-4-pentenoate hydratase: POS17_2263.
4-Hydroxy-2-oxopentanoate => Pyruvate + Acetaldehyde. Acetaldehyde + Pyruvate <=> 4-Hydroxy-2-oxopentanoate (R00750, EC 4.1.3.39). Catalysed by 4-hydroxy 2-oxovalerate aldolase: POS17_2261.
Acetaldehyde => Acetyl-CoA. Acetaldehyde + CoA + NAD+ <=> Acetyl-CoA + NADH + H+ (R00228, EC 1.2.1.10). Catalysed by acetaldehyde dehydrogenase: xylQ (POS17_2262).
2-Hydroxy-5-methyl-cis,cis-muconic semialdehyde => 2-Hydroxy-5-methyl-cis,cis-muconate. 2-Hydroxy-5-methyl-cis,cis-muconic semialdehyde + NAD+ + H2O <=> 2-Hydroxy-5-methyl-cis,cis-muconate + NADH + H+ (R05353, EC 1.2.1.85). Catalysed by aminomuconate-semialdehyde/2-hydroxymuconate-6-semialdehyde dehydrogenase: POS17_2264.
2-Oxo-5-methyl-cis-muconate => 2-Hydroxy-cis-hex-2,4-dienoate. 2-Oxo-5-methyl-cis-muconate <=> 2-Hydroxy-cis-hex-2,4-dienoate + CO2 (R05374, EC 4.1.1.77). Catalysed by 2-oxo-3-hexenedioate decarboxylase: POS17_2260.
4-Methylcatechol => 3-Methyl-cis,cis-hexadienedioate. 4-Methylcatechol + Oxygen <=> 3-Methyl-cis,cis-hexadienedioate (R05299, EC 1.13.11.1). Catalysed by catechol 1,2-dioxygenase: POS17_3981.
3-Methyl-cis,cis-hexadienedioate <=> 3-Methylmuconolactone (R09229, EC 5.5.1.1). Catalysed by muconate cycloisomerase: catB.
Toluate => cis-1,2-Dihydroxy-4-methylcyclohexa-3,5-diene-1-carboxylate. Toluate + Oxygen + NADPH + H+ <=> cis-1,2-Dihydroxy-4-methylcyclohexa-3,5-diene-1-carboxylate + NADP+ (R05291, EC 1.14.12.-). Catalysed by benzoate/toluate 1,2-dioxygenase subunit alpha: POS17_3979; benzoate/toluate 1,2-dioxygenase subunit beta: xylYI; benzoate/toluate 1,2-dioxygenase reductase component: POS17_3977.
cis-1,2-Dihydroxy-4-methylcyclohexa-3,5-diene-1-carboxylate => 4-Methylcatechol. cis-1,2-Dihydroxy-4-methylcyclohexa-3,5-diene-1-carboxylate + NADP+ <=> 4-Methylcatechol + CO2 + NADPH + H+ (R05293, EC 1.3.1.67). Catalysed by dihydroxycyclohexadiene carboxylate dehydrogenase: benD.
3,4-Dihydroxybenzoate => 3-Carboxy-cis,cis-muconate. 3,4-Dihydroxybenzoate + Oxygen <=> 3-Carboxy-cis,cis-muconate (R01631, EC 1.13.11.3). Catalysed by protocatechuate 3,4-dioxygenase, alpha subunit: pcaG_1 (POS17_1342), POS17_5353; protocatechuate 3,4-dioxygenase, beta subunit: POS17_1341, pcaH_2 (POS17_5354).
3-Carboxy-cis,cis-muconate => 2-Carboxy-2,5-dihydro-5-oxofuran-2-acetate. 2-Carboxy-2,5-dihydro-5-oxofuran-2-acetate <=> 3-Carboxy-cis,cis-muconate (R03307, EC 5.5.1.2). Catalysed by 3-carboxy-cis,cis-muconate cycloisomerase: POS17_1344.
2-Carboxy-2,5-dihydro-5-oxofuran-2-acetate => 2-Oxo-2,3-dihydrofuran-5-acetate. 2-Carboxy-2,5-dihydro-5-oxofuran-2-acetate <=> 2-Oxo-2,3-dihydrofuran-5-acetate + CO2 (R03470, EC 4.1.1.44). Catalysed by 4-carboxymuconolactone decarboxylase: POS17_0895, POS17_1346.
4-Hydroxybenzoate => 3,4-Dihydroxybenzoate. 4-Hydroxybenzoate + Oxygen + NADPH + H+ <=> 3,4-Dihydroxybenzoate + NADP+ + H2O (R01298, EC 1.14.13.2). Catalysed by p-hydroxybenzoate 3-monooxygenase: pobA (POS17_5134).
Benzoate => (1R,6S)-1,6-Dihydroxycyclohexa-2,4-diene-1-carboxylate. Benzoate + NADPH + H+ + Oxygen <=> (1R,6S)-1,6-Dihydroxycyclohexa-2,4-diene-1-carboxylate + NADP+ (R05622, EC 1.14.12.10). Catalysed by benzoate/toluate 1,2-dioxygenase subunit alpha: POS17_3979; benzoate/toluate 1,2-dioxygenase subunit beta: xylYI; benzoate/toluate 1,2-dioxygenase reductase component: POS17_3977.
Phenol => 4-Hydroxybenzoate. 4-Hydroxybenzoate <=> Phenol + CO2 (R01238, EC 4.1.1.61). Catalysed by flavin prenyltransferase: POS17_5424.
4-Hydroxyphenylacetate => 3,4-Dihydroxyphenylacetate. 4-Hydroxyphenylacetate + Oxygen + NADH + H+ <=> 3,4-Dihydroxyphenylacetate + NAD+ + H2O (R02698, EC 1.14.14.9). Catalysed by 4-hydroxyphenylacetate 3-monooxygenase: hpaB (POS17_3333); flavin reductase (NADH): hpaC (POS17_3334).
1-Hydroxymethylnaphthalene => 1-Naphthaldehyde. 1-Hydroxymethylnaphthalene + NAD+ <=> 1-Naphthaldehyde + NADH + H+ (R06917, EC 1.1.1.1). Catalysed by S-(hydroxymethyl)glutathione dehydrogenase / alcohol dehydrogenase: POS17_1205; alcohol dehydrogenase, propanol-preferring: POS17_3712; alcohol dehydrogenase: POS17_1420.
(2-Naphthyl)methanol => 2-Naphthaldehyde. (2-Naphthyl)methanol + NAD+ <=> 2-Naphthaldehyde + NADH + H+ (R06927, EC 1.1.1.1). Catalysed by S-(hydroxymethyl)glutathione dehydrogenase / alcohol dehydrogenase: POS17_1205; alcohol dehydrogenase, propanol-preferring: POS17_3712; alcohol dehydrogenase: POS17_1420.
2-Fluorobenzoate => 6-Fluorocyclohexadiene-cis,cis-1,2-diol-1-carboxylate. 2-Fluorobenzoate + NADH + H+ + Oxygen <=> 6-Fluorocyclohexadiene-cis,cis-1,2-diol-1-carboxylate + NAD+ (R08101, EC 1.14.12.10). Catalysed by benzoate/toluate 1,2-dioxygenase subunit alpha: POS17_3979; benzoate/toluate 1,2-dioxygenase subunit beta: xylYI; benzoate/toluate 1,2-dioxygenase reductase component: POS17_3977.
3-Fluorobenzoate => 5-Fluorocyclohexadiene-cis,cis-1,2-diol-1-carboxylate. 3-Fluorobenzoate + NADH + H+ + Oxygen <=> 5-Fluorocyclohexadiene-cis,cis-1,2-diol-1-carboxylate + NAD+ (R08109, EC 1.14.12.10). Catalysed by benzoate/toluate 1,2-dioxygenase subunit alpha: POS17_3979; benzoate/toluate 1,2-dioxygenase subunit beta: xylYI; benzoate/toluate 1,2-dioxygenase reductase component: POS17_3977.
5-Fluorocyclohexadiene-cis,cis-1,2-diol-1-carboxylate => 4-Fluorocatechol. 5-Fluorocyclohexadiene-cis,cis-1,2-diol-1-carboxylate + NAD+ <=> 4-Fluorocatechol + NADH + CO2 + H+ (R08112, EC 1.3.1.25). Catalysed by dihydroxycyclohexadiene carboxylate dehydrogenase: benD.
4-Fluorobenzoate => 4-Fluorocyclohexadiene-cis,cis-1,2-diol-1-carboxylate. 4-Fluorobenzoate + NADH + H+ + Oxygen <=> 4-Fluorocyclohexadiene-cis,cis-1,2-diol-1-carboxylate + NAD+ (R08110, EC 1.14.12.10). Catalysed by benzoate/toluate 1,2-dioxygenase subunit alpha: POS17_3979; benzoate/toluate 1,2-dioxygenase subunit beta: xylYI; benzoate/toluate 1,2-dioxygenase reductase component: POS17_3977.
4-Fluorocyclohexadiene-cis,cis-1,2-diol-1-carboxylate => 4-Fluorocatechol. 4-Fluorocyclohexadiene-cis,cis-1,2-diol-1-carboxylate + NAD+ <=> 4-Fluorocatechol + NADH + CO2 + H+ (R08113, EC 1.3.1.25). Catalysed by dihydroxycyclohexadiene carboxylate dehydrogenase: benD.

Modules complete in this genome:
Homoprotocatechuate degradation, homoprotocatechuate => 2-oxohept-3-enedioate (M00533)
Benzoate degradation, benzoate => catechol / methylbenzoate => methylcatechol (M00551)
Catechol ortho-cleavage, catechol => 3-oxoadipate (M00568)
